Cardiolipin Biosynthesis CL(a-15:0/17:0/i-22:0/i-22:0) (SMP0224619)

Organism: Homo sapiens
Category: Metabolite Pathway / Metabolic

Description
Cardiolipin (CL) is an important component of the inner mitochondrial membrane where it constitutes about 20% of the total lipid composition. It is essential for the optimal function of numerous enzymes that are involved in mitochondrial energy metabolism (Wikipedia). Cardiolipin biosynthesis occurs mainly in the mitochondria, but there also exists an alternative synthesis route for CDP-diacylglycerol that takes place in the endoplasmic reticulum. This second route may supplement this pathway. All membrane-localized enzymes are coloured dark green in the image. First, dihydroxyacetone phosphate (or glycerone phosphate) from glycolysis is used by the cytosolic enzyme glycerol-3-phosphate dehydrogenase [NAD(+)] to synthesize sn-glycerol 3-phosphate. Second, the mitochondrial outer membrane enzyme glycerol-3-phosphate acyltransferase esterifies an acyl-group to the sn-1 position of sn-glycerol 3-phosphate to form 1-acyl-sn-glycerol 3-phosphate (lysophosphatidic acid or LPA). Third, the enzyme 1-acyl-sn-glycerol-3-phosphate acyltransferase converts LPA into phosphatidic acid (PA or 1,2-diacyl-sn-glycerol 3-phosphate) by esterifying an acyl-group to the sn-2 position of the glycerol backbone. PA is then transferred to the inner mitochondrial membrane to continue cardiolipin synthesis. Fourth, magnesium-dependent phosphatidate cytidylyltransferase catalyzes the conversion of PA into CDP-diacylglycerol. Fifth, CDP-diacylglycerol--glycerol-3-phosphate 3-phosphatidyltransferase synthesizes phosphatidylglycerophosphate (PGP). Sixth, phosphatidylglycerophosphatase and protein-tyrosine phosphatase dephosphorylates PGP to form phosphatidylglycerol (PG). Last, cardiolipin synthase catalyzes the synthesis of cardiolipin by transferring a phosphatidyl group from a second CDP-diacylglycerol to PG. It requires a divalent metal cation cofactor.

Proteins
Glycerol-3-phosphate dehydrogenase [NAD(+)], cytoplasmic (GPD1, P21695); 1-Acyl-sn-glycerol-3-phosphate acyltransferase epsilon (AGPAT5, Q9NUQ2); Phosphatidate cytidylyltransferase 2 (CDS2, O95674); CDP-diacylglycerol--glycerol-3-phosphate 3-phosphatidyltransferase, mitochondrial (PGS1, Q32NB8); Phosphatidylglycerophosphatase and protein-tyrosine phosphatase 1 (PTPMT1, Q8WUK0); Cardiolipin synthase (CRLS1, Q9UJA2); Glycerol-3-phosphate acyltransferase

Genes in the diagram
GPAM

Metabolites
Anteisopentadecanoyl-CoA; CDP-DG(i-22:0/i-22:0); Coenzyme A; Cytidine monophosphate; Cytidine triphosphate; Dihydroxyacetone phosphate; Glycerol 3-phosphate; Heptadecanoyl-CoA; Hydrogen Ion; NAD; NADH; PG(16:0/16:0); Phosphate; Pyrophosphate; Water

Reactions among these elements
1. Dihydroxyacetone phosphate + NADH => Glycerol 3-phosphate + NAD; catalysed by Glycerol-3-phosphate dehydrogenase [NAD(+)], cytoplasmic (GPD1)

References
PMID 16678169, PMID 21173190, PMID 22409430, PMID 16460752, PMID 24549054, PMID 7772607, PMID 14702039, PMID 17974005